One subsystem of Path2Models BMID000000140300, a genome-scale metabolic model of Streptococcus pneumoniae (strain 670-6B): 17 reactions and 12 genes.
The model assigns no subsystems; reactions are grouped by the KEGG pathway of their KEGG reaction, so a group may be only a fragment of its pathway. Arrows are two-way because the pipeline did not curate directions.

1. oxalosuccinate carboxy-lyase (2-oxoglutarate-forming), EC 1.1.1.41, 1.1.1.42, 4.1.1.-
   H(+) + oxalatosuccinate(3-) <=> CO(2) + 2-oxoglutarate  (intracellular)

2. 2-oxoglutarate:ferredoxin oxidoreductase (decarboxylating), EC 1.2.7.3
   2 H(+) + CO(2) + 2 reduced ferredoxin + succinyl-CoA(5-) <=> CoA + 2 oxidized ferredoxin + 2-oxoglutarate  (intracellular)
   Genes: SP670_1111

3. R00621, EC 1.2.4.2
   2 H(+) + 2-oxoglutarate + Thiamine diphosphate <=> CO(2) + 3-Carboxy-1-hydroxypropyl-ThPP  (intracellular)
   Genes: SP670_1111

4. R03316, EC 1.2.4.2
   [Dihydrolipoyllysine-residue succinyltransferase] S-succinyldihydrolipoyllysine + Thiamine diphosphate <=> 3-Carboxy-1-hydroxypropyl-ThPP + Enzyme N6-(lipoyl)lysine  (intracellular)
   Genes: SP670_1111

5. R03270, EC 1.2.4.1
   H(+) + [Dihydrolipoyllysine-residue acetyltransferase] S-acetyldihydrolipoyllysine + Thiamine diphosphate <=> 2-Hydroxyethyl-ThPP + Enzyme N6-(lipoyl)lysine  (intracellular)
   Genes: SP670_1108 or SP670_1109 or SP670_1110 or SP670_1111

6. pyruvate:thiamin diphosphate acetaldehydetransferase (decarboxylating), EC 1.2.4.1, 2.2.1.6, 4.1.1.1
   H(+) + H(+) + pyruvate + Thiamine diphosphate <=> CO(2) + 2-Hydroxyethyl-ThPP  (intracellular)
   Genes: SP670_1108 or SP670_1109 or SP670_0519 or SP670_0520 or SP670_1110 or SP670_1111 or MetaCyc_GHX7_1104_MONOMER or MetaCyc_GHX7_1105_MONOMER

7. pyruvate:ferredoxin 2-oxidoreductase (CoA-acetylating), EC 1.2.7.-, 1.2.7.1
   H(+) + CO(2) + reduced ferredoxin + acetyl-CoA(4-) <=> CoA + oxidized ferredoxin + pyruvate  (intracellular)
   Genes: SP670_0325 or SP670_0537 or SP670_1108 or SP670_1109 or SP670_1110 or SP670_1111

8. ATP:oxaloacetate carboxy-lyase (transphosphorylating;phosphoenolpyruvate-forming), EC 4.1.1.49
   CO(2) + ADP + phosphoenolpyruvate <=> ATP + oxaloacetate  (intracellular)
   Genes: SP670_1271

9. GTP:oxaloacetate carboxy-lyase (adding GTP;phosphoenolpyruvate-forming), EC 4.1.1.32
   H(+) + oxaloacetate + GTP <=> CO(2) + GDP(2-) + phosphoenolpyruvate  (intracellular)
   Genes: SP670_1271

10. ITP:oxaloacetate carboxy-lyase (adding ITP; phosphoenolpyruvate-forming), EC 4.1.1.32, 4.1.1.49
   H(+) + CO(2) + phosphoenolpyruvate + IDP <=> ITP(3-) + oxaloacetate  (intracellular)
   Genes: SP670_1271

11. (S)-malate:NAD+ oxidoreductase, EC 1.1.1.299, 1.1.1.37, 1.1.1.38
   H(+) + NADH(2-) + oxaloacetate <=> NAD(+) + (S)-malate  (intracellular)
   Genes: MetaCyc_GHX7_1055_MONOMER

12. (S)-malate hydro-lyase (fumarate-forming), EC 4.2.1.2
   H2O + fumarate(2-) <=> (S)-malate  (intracellular)

13. enzyme N6-(dihydrolipoyl)lysine:NAD+ oxidoreductase, EC 1.8.1.4
   H(+) + NADH(2-) + Enzyme N6-(lipoyl)lysine <=> dihydrolipoylprotein + NAD(+)  (intracellular)
   Genes: SP670_1111 or SP670_1108 or SP670_1109 or SP670_1110

14. acetyl-CoA:enzyme N6-(dihydrolipoyl)lysine S-acetyltransferase, EC 2.3.1.12
   dihydrolipoylprotein + acetyl-CoA(4-) <=> CoA + [Dihydrolipoyllysine-residue acetyltransferase] S-acetyldihydrolipoyllysine  (intracellular)
   Genes: SP670_1110 or SP670_1108 or SP670_1109 or SP670_1111

15. succinyl-CoA:enzyme N6-(dihydrolipoyl)lysine S-succinyltransferase, EC 2.3.1.61
   dihydrolipoylprotein + succinyl-CoA(5-) <=> CoA + [Dihydrolipoyllysine-residue succinyltransferase] S-succinyldihydrolipoyllysine  (intracellular)
   Genes: SP670_1111

16. acetyl-CoA:oxaloacetate C-acetyltransferase (thioester-hydrolysing), EC 2.3.3.1, 2.3.3.3, 4.1.3.7
   H2O + acetyl-CoA(4-) + oxaloacetate <=> H(+) + CoA + citrate  (intracellular)

17. citrate hydro-lyase (cis-aconitate-forming), EC 4.2.1.3, 4.2.1.4
   H2O + cis-aconitate(3-) <=> citrate  (intracellular)

Subsystem: Citrate cycle (TCA cycle)